Metabolic pathways - Leptolyngbya boryana (part 5 of 7)
KEGG pathway lbo01100
Organism: Leptolyngbya boryana (Prokaryotes > Bacteria > Cyanobacteriota > Leptolyngbya)
Projected from a reference pathway through KEGG orthologs, so not all of it need apply to this organism.

## Further reactions
- 4-Hydroxy-3-polyprenylbenzoate <=> 2-Polyprenylphenol. 2-Polyprenylphenol + CO2 <=> 4-Hydroxy-3-polyprenylbenzoate (R04985, EC 4.1.1.98). Catalysed by 4-hydroxy-3-polyprenylbenzoate decarboxylase: LBWT_27040; flavin prenyltransferase: LBWT_33960.
- 2-Polyprenyl-6-methoxyphenol <=> 2-Methoxy-6-all-trans-polyprenyl-1,4-benzoquinol. 2-Polyprenyl-6-methoxyphenol + Oxygen <=> 2-Methoxy-6-all-trans-polyprenyl-1,4-benzoquinol + H2O (R12658, EC 1.14.13.-). Catalysed by 2-octaprenyl-6-methoxyphenol hydroxylase: LBWT_9150.
- D-Xylulose <=> D-Xylulose 5-phosphate. ATP + D-Xylulose <=> ADP + D-Xylulose 5-phosphate (R01639, EC 2.7.1.17). Catalysed by xylulokinase: LBWT_40410.
- N-Succinyl-2-L-amino-6-oxoheptanedioate <=> N-Succinyl-LL-2,6-diaminoheptanedioate. N-Succinyl-LL-2,6-diaminoheptanedioate + 2-Oxoglutarate <=> N-Succinyl-2-L-amino-6-oxoheptanedioate + L-Glutamate (R04475, EC 2.6.1.17). Catalysed by acetylornithine/N-succinyldiaminopimelate aminotransferase: LBWT_47460.
- 3-Oxoadipyl-CoA <=> Succinyl-CoA. Succinyl-CoA + Acetyl-CoA <=> CoA + 3-Oxoadipyl-CoA (R00829, EC 2.3.1.16). Catalysed by acetyl-CoA acyltransferase: LBWT_6930.
- L-Leucine <=> 4-Methyl-2-oxopentanoate. L-Leucine + 2-Oxoglutarate <=> 4-Methyl-2-oxopentanoate + L-Glutamate (R01090, EC 2.6.1.42). Catalysed by branched-chain amino acid aminotransferase: LBWT_30320, LBWT_35370.
- Isopenicillin N <=> Penicillin N (R04147, EC 5.1.1.17). Catalysed by isopenicillin-N epimerase: LBWT_6690.
- Oxaloacetate <=> L-Aspartate. L-Aspartate + 2-Oxoglutarate <=> Oxaloacetate + L-Glutamate (R00355, EC 2.6.1.1). Catalysed by aspartate aminotransferase: LBWT_16850, LBWT_6970.
- Anthraniloyl-CoA <=> 2-Methylquinolin-4-ol. Anthraniloyl-CoA + 2 Malonyl-CoA <=> 2-Methylquinolin-4-ol + 3 CO2 + 3 CoA (R12049, EC 2.3.1.-). Catalysed by acyl carrier protein: LBWT_44960, LBWT_7260.
- Indoleglycerol phosphate <=> Indole. Indoleglycerol phosphate <=> Indole + D-Glyceraldehyde 3-phosphate (R02340, EC 4.2.1.20). Catalysed by tryptophan synthase alpha chain: LBWT_20950; tryptophan synthase beta chain: LBWT_42970.
- Nitrogen <=> Ammonia. 16 ATP + Nitrogen + 8 Reduced ferredoxin + 8 H+ + 16 H2O <=> 16 Orthophosphate + 16 ADP + 8 Oxidized ferredoxin + 2 Ammonia + Hydrogen (R05185, EC 1.18.6.1). Catalysed by nitrogenase molybdenum-iron protein alpha chain: LBWT_23160; nitrogenase iron protein NifH: LBWT_23170; nitrogenase molybdenum-iron protein beta chain: LBWT_23150.
- Acetate <=> Acetyl phosphate. ATP + Acetate <=> ADP + Acetyl phosphate (R00315, EC 2.7.2.1). Catalysed by acetate kinase: LBWT_15620.
- Acetate <=> Acetyl-CoA. ATP + Acetate + CoA <=> AMP + Diphosphate + Acetyl-CoA (R00235, EC 6.2.1.1). Catalysed by acetyl-CoA synthetase: LBWT_4480, LBWT_6980, LBWT_7300.
- L-Gulonate <=> L-Gulono-1,4-lactone. L-Gulono-1,4-lactone + H2O <=> L-Gulonate (R02933, EC 3.1.1.17). Catalysed by gluconolactonase: LBWT_22190.
- 5,10-Methylenetetrahydrofolate <=> 5-Methyltetrahydrofolate. 5-Methyltetrahydrofolate + NAD+ <=> 5,10-Methylenetetrahydrofolate + NADH + H+ (R07168, EC 1.5.1.54). Catalysed by methylenetetrahydrofolate reductase (NADH): LBWT_28750.
- 3-Amino-2-oxopropyl phosphate <=> Pyridoxine phosphate. 3-Amino-2-oxopropyl phosphate + 1-Deoxy-D-xylulose 5-phosphate <=> Pyridoxine phosphate + Orthophosphate + 2 H2O (R05838, EC 2.6.99.2). Catalysed by pyridoxine 5-phosphate synthase: LBWT_51300.
- Pyridoxine phosphate <=> Pyridoxal phosphate. Pyridoxine phosphate + Oxygen <=> Hydrogen peroxide + Pyridoxal phosphate (R00278, EC 1.4.3.5). Catalysed by pyridoxamine 5'-phosphate oxidase: LBWT_1000, LBWT_21070.
- 2-Dehydro-3-deoxy-6-phospho-D-gluconate <=> D-Glyceraldehyde 3-phosphate + Pyruvate (R05605, EC 4.1.2.14). Catalysed by 2-dehydro-3-deoxyphosphogluconate aldolase / (4S)-4-hydroxy-2-oxoglutarate aldolase: LBWT_15350.
- Thiamin monophosphate <=> Thiamine. Thiamin monophosphate + H2O <=> Thiamine + Orthophosphate (R02135, EC 3.1.3.100). Catalysed by ribosome biogenesis GTPase / thiamine phosphate phosphatase: LBWT_24890, LBWT_X1450.
- 3-Ureidopropionate <=> beta-Alanine. 3-Ureidopropionate + H2O <=> beta-Alanine + CO2 + Ammonia (R00905, EC 3.5.1.6). Catalysed by beta-ureidopropionase / N-carbamoyl-L-amino-acid hydrolase: LBWT_43100.
- (R)-3-Ureidoisobutyrate <=> (R)-3-Amino-2-methylpropanoate. (R)-3-Ureidoisobutyrate + H2O <=> (R)-3-Amino-2-methylpropanoate + CO2 + Ammonia (R04666, EC 3.5.1.6). Catalysed by beta-ureidopropionase / N-carbamoyl-L-amino-acid hydrolase: LBWT_43100.
- Carbamoyl phosphate <=> N-Carbamoyl-L-aspartate. Carbamoyl phosphate + L-Aspartate <=> Orthophosphate + N-Carbamoyl-L-aspartate (R01397, EC 2.1.3.2). Catalysed by aspartate carbamoyltransferase catalytic subunit: LBWT_36270.
- N-Carbamoyl-L-aspartate <=> (S)-Dihydroorotate. (S)-Dihydroorotate + H2O <=> N-Carbamoyl-L-aspartate (R01993, EC 3.5.2.3). Catalysed by dihydroorotase: LBWT_26630, LBWT_6450.
- Orotate + 5-Phospho-alpha-D-ribose 1-diphosphate <=> Orotidine 5'-phosphate. Orotidine 5'-phosphate + Diphosphate <=> Orotate + 5-Phospho-alpha-D-ribose 1-diphosphate (R01870, EC 2.4.2.10). Catalysed by orotate phosphoribosyltransferase: LBWT_37530.
- Orotidine 5'-phosphate <=> UMP. Orotidine 5'-phosphate <=> UMP + CO2 (R00965, EC 4.1.1.23). Catalysed by orotidine-5'-phosphate decarboxylase: LBWT_8120.
- 5-Amino-6-(1-D-ribitylamino)uracil <=> 5-Amino-5-(4-hydroxybenzyl)-6-(D-ribitylimino)-5,6-dihydrouracil. 5-Amino-6-(1-D-ribitylamino)uracil + L-Tyrosine + S-Adenosyl-L-methionine <=> 5-Amino-5-(4-hydroxybenzyl)-6-(D-ribitylimino)-5,6-dihydrouracil + Iminoglycine + L-Methionine + 5'-Deoxyadenosine (R12161, EC 2.5.1.147). Catalysed by 5-amino-6-(D-ribitylamino)uracil---L-tyrosine 4-hydroxyphenyl transferase: LBWT_33850.
- 5-Amino-5-(4-hydroxybenzyl)-6-(D-ribitylimino)-5,6-dihydrouracil <=> 7,8-Didemethyl-8-hydroxy-5-deazariboflavin. 5-Amino-5-(4-hydroxybenzyl)-6-(D-ribitylimino)-5,6-dihydrouracil + S-Adenosyl-L-methionine <=> 7,8-Didemethyl-8-hydroxy-5-deazariboflavin + Ammonia + L-Methionine + 5'-Deoxyadenosine (R12162, EC 4.3.1.32). Catalysed by 7,8-didemethyl-8-hydroxy-5-deazariboflavin synthase: LBWT_33170.
- L-Threonine <=> 2-Oxobutanoate. L-Threonine <=> 2-Oxobutanoate + Ammonia (R00996, EC 4.3.1.19). Catalysed by threonine dehydratase: LBWT_37170.
- 7,8-Dihydroneopterin 3'-triphosphate <=> 6-Pyruvoyltetrahydropterin. 7,8-Dihydroneopterin 3'-triphosphate <=> 6-Pyruvoyltetrahydropterin + Triphosphate (R04286, EC 4.2.3.12). Catalysed by 6-pyruvoyltetrahydropterin/6-carboxytetrahydropterin synthase: LBWT_10290, LBWT_19440.
- (2R)-O-Phospho-3-sulfolactate <=> (2R)-3-Sulfolactate. (2R)-O-Phospho-3-sulfolactate + H2O <=> (2R)-3-Sulfolactate + Orthophosphate (R05789, EC 3.1.3.71). Catalysed by 2-phosphosulfolactate phosphatase: LBWT_54410.
- (2R)-3-Sulfolactate <=> 3-Sulfopyruvate. (2R)-3-Sulfolactate + NAD+ <=> 3-Sulfopyruvate + NADH + H+ (R07136, EC 1.1.1.37). Catalysed by malate dehydrogenase: LBWT_10410.
- D-glycero-beta-D-manno-Heptose 1,7-bisphosphate <=> D-glycero-beta-D-manno-Heptose 1-phosphate. D-glycero-beta-D-manno-Heptose 1,7-bisphosphate + H2O <=> D-glycero-beta-D-manno-Heptose 1-phosphate + Orthophosphate (R05647, EC 3.1.3.82). Catalysed by D-glycero-D-manno-heptose 1,7-bisphosphate phosphatase: LBWT_12090.
- 3-Oxopropanoate <=> Acetyl-CoA. 3-Oxopropanoate + CoA + NAD+ <=> Acetyl-CoA + CO2 + NADH + H+ (R00705, EC 1.2.1.18, 1.2.1.27). Catalysed by malonate-semialdehyde dehydrogenase (acetylating) / methylmalonate-semialdehyde dehydrogenase: LBWT_47080.
- 3-Oxopropanoate <=> Acetyl-CoA. 3-Oxopropanoate + CoA + NADP+ <=> Acetyl-CoA + CO2 + NADPH + H+ (R00706, EC 1.2.1.18). Catalysed by malonate-semialdehyde dehydrogenase (acetylating) / methylmalonate-semialdehyde dehydrogenase: LBWT_47080.
- L-Serine <=> Pyruvate. L-Serine <=> Pyruvate + Ammonia (R00220, EC 4.3.1.19). Catalysed by threonine dehydratase: LBWT_37170.
- 8-Amino-7-(carboxyamino)nonanoate <=> Dethiobiotin. 8-Amino-7-(carboxyamino)nonanoate + ATP <=> Dethiobiotin + ADP + Orthophosphate (R12934, EC 6.3.3.3). Catalysed by dethiobiotin synthetase: LBWT_41660.
- dTDP-glucose <=> dTDP-4-oxo-6-deoxy-D-glucose. dTDP-glucose <=> dTDP-4-oxo-6-deoxy-D-glucose + H2O (R06513, EC 4.2.1.46). Catalysed by dTDP-glucose 4,6-dehydratase: LBWT_28860.
- D-Glucose 1-phosphate <=> CDP-glucose. CTP + D-Glucose 1-phosphate <=> Diphosphate + CDP-glucose (R00956, EC 2.7.7.33). Catalysed by glucose-1-phosphate cytidylyltransferase: LBWT_45820.
- CDP-3,6-dideoxy-D-glucose <=> CDP-3,6-dideoxy-D-mannose (R04266, EC 5.1.3.10). Catalysed by CDP-paratose 2-epimerase: LBWT_55510.
- L-Histidine <=> Hercynine. L-Histidine + 3 S-Adenosyl-L-methionine + H+ <=> Hercynine + 3 S-Adenosyl-L-homocysteine (R01169, EC 2.1.1.44). Catalysed by L-histidine Nalpha-methyltransferase: LBWT_13420, LBWT_55940.
- UDP-2-acetamido-3-amino-2,3-dideoxy-alpha-D-glucuronate <=> UDP-2,3-diacetamido-2,3-dideoxy-alpha-D-glucuronate. Acetyl-CoA + UDP-2-acetamido-3-amino-2,3-dideoxy-alpha-D-glucuronate <=> CoA + UDP-2,3-diacetamido-2,3-dideoxy-alpha-D-glucuronate (R10100, EC 2.3.1.201). Catalysed by UDP-2-acetamido-3-amino-2,3-dideoxy-glucuronate N-acetyltransferase: LBWT_25340.
- Decaprenol phosphate + UDP-N-acetyl-D-glucosamine <=> GlcNAc-pyrophosphoryldecaprenol. UDP-N-acetyl-D-glucosamine + Decaprenol phosphate <=> UMP + GlcNAc-pyrophosphoryldecaprenol (R12075, EC 2.7.8.35). Catalysed by UDP-GlcNAc:undecaprenyl-phosphate/decaprenyl-phosphate GlcNAc-1-phosphate transferase: LBWT_32200.
- Glycolipid 4 <=> Glycolipid 5. UDP-alpha-D-galactofuranose + Glycolipid 4 <=> UDP + Glycolipid 5 (R12080, EC 2.4.1.288). Catalysed by galactofuranosylgalactofuranosylrhamnosyl-N-acetylglucosaminyl-diphospho-decaprenol beta-1,5/1,6-galactofuranosyltransferase: LBWT_55820.
- 1D-myo-Inositol 3-phosphate <=> myo-Inositol. 1D-myo-Inositol 3-phosphate + H2O <=> myo-Inositol + Orthophosphate (R01187, EC 3.1.3.25). Catalysed by myo-inositol-1(or 4)-monophosphatase: LBWT_290, LBWT_50460.
- (S)-1-Pyrroline-5-carboxylate <=> L-Proline. L-Proline + NAD+ <=> (S)-1-Pyrroline-5-carboxylate + NADH + H+ (R01248, EC 1.5.1.2). Catalysed by pyrroline-5-carboxylate reductase: LBWT_9020.
- D-glycero-alpha-D-manno-Heptose 1,7-bisphosphate <=> D-glycero-alpha-D-manno-Heptose 1-phosphate. D-glycero-alpha-D-manno-Heptose 1,7-bisphosphate + H2O <=> D-glycero-alpha-D-manno-Heptose 1-phosphate + Orthophosphate (R09771, EC 3.1.3.83). Catalysed by D-glycero-D-manno-heptose 1,7-bisphosphate phosphatase: LBWT_12090.
- beta-Carotene <=> Echinenone. beta-Carotene + 2 Reduced acceptor + 2 Oxygen <=> Echinenone + 2 Acceptor + 3 H2O (R05345, EC 1.14.99.63). Catalysed by beta-carotene/zeaxanthin 4-ketolase: LBWT_26070.
- Echinenone <=> Canthaxanthin. Echinenone + 2 Reduced acceptor + 2 Oxygen <=> Canthaxanthin + 2 Acceptor + 3 H2O (R07563, EC 1.14.99.63). Catalysed by beta-carotene/zeaxanthin 4-ketolase: LBWT_26070.
- 1,6-Anhydro-N-acetyl-beta-muramate <=> N-Acetylmuramic acid 6-phosphate. ATP + 1,6-Anhydro-N-acetyl-beta-muramate + H2O <=> ADP + N-Acetylmuramic acid 6-phosphate (R12755, EC 2.7.1.170). Catalysed by anhydro-N-acetylmuramic acid kinase: LBWT_43240.
- 3-Phospho-D-glycerate <=> 3-Phosphonooxypyruvate. 3-Phospho-D-glycerate + NAD+ <=> 3-Phosphonooxypyruvate + NADH + H+ (R01513, EC 1.1.1.95). Catalysed by D-3-phosphoglycerate dehydrogenase / 2-oxoglutarate reductase: LBWT_2090.
- Succinate semialdehyde <=> Succinate. Succinate semialdehyde + NAD+ + H2O <=> Succinate + NADH + H+ (R00713, EC 1.2.1.16). Catalysed by succinate-semialdehyde dehydrogenase / glutarate-semialdehyde dehydrogenase: LBWT_33900.
- Succinate semialdehyde <=> Succinate. Succinate semialdehyde + NADP+ + H2O <=> Succinate + NADPH + H+ (R00714, EC 1.2.1.16, 1.2.1.79). Catalysed by succinate-semialdehyde dehydrogenase / glutarate-semialdehyde dehydrogenase: LBWT_33900.
- L-Arogenate <=> L-Tyrosine. L-Arogenate + NADP+ <=> L-Tyrosine + CO2 + NADPH + H+ (R00733, EC 1.3.1.78). Catalysed by arogenate dehydrogenase (NADP+): LBWT_6830.
- Phosphatidate <=> CDP-diacylglycerol. CTP + Phosphatidate <=> Diphosphate + CDP-diacylglycerol (R01799, EC 2.7.7.41). Catalysed by phosphatidate cytidylyltransferase: LBWT_20320.
- L-Arogenate <=> L-Phenylalanine. L-Arogenate <=> L-Phenylalanine + H2O + CO2 (R00691, EC 4.2.1.51). Catalysed by prephenate dehydratase: LBWT_32930.
- N-Acylsphingosine <=> Glucosylceramide. UDP-glucose + N-Acylsphingosine <=> UDP + Glucosylceramide (R01497, EC 2.4.1.80). Catalysed by ceramide glucosyltransferase: LBWT_980.
- gamma-L-Glutamyl-L-cysteine <=> Glutathione. ATP + gamma-L-Glutamyl-L-cysteine + Glycine <=> ADP + Orthophosphate + Glutathione (R00497, EC 6.3.2.3). Catalysed by glutathione synthase: LBWT_2910.
- 2-Methyl-6-solanyl-1,4-benzoquinol <=> Plastoquinol-9. S-Adenosyl-L-methionine + 2-Methyl-6-solanyl-1,4-benzoquinol <=> S-Adenosyl-L-homocysteine + Plastoquinol-9 (R10709, EC 2.1.1.295). Catalysed by MPBQ/MSBQ methyltransferase: LBWT_48160.
- UDP-N-acetyl-alpha-D-glucosamine <=> UDP-N-acetyl-D-mannosamine (R00420, EC 5.1.3.14). Catalysed by UDP-N-acetylglucosamine 2-epimerase (non-hydrolysing): LBWT_46040.
- Hexadecanoic acid <=> Palmitoyl-CoA. ATP + Hexadecanoic acid + CoA <=> AMP + Palmitoyl-CoA + Diphosphate (R01280, EC 6.2.1.3). Catalysed by long-chain-fatty-acid---CoA ligase: LBWT_11310, LBWT_6910.
- Ubiquinone + NADH + H+ => Ubiquinol + NAD+. Ubiquinone + NADH + H+ + 4 H+ <=> Ubiquinol + NAD+ + 4 H+ (R11945, EC 7.1.1.2). Catalysed by NAD(P)H-quinone oxidoreductase subunit 1: LBWT_46280; NAD(P)H-quinone oxidoreductase subunit 2: LBWT_31340; NAD(P)H-quinone oxidoreductase subunit 4: LBWT_11510, LBWT_11550, LBWT_1740, LBWT_4340, LBWT_48940; NAD(P)H-quinone oxidoreductase subunit 4L: LBWT_46250; NAD(P)H-quinone oxidoreductase subunit 5: LBWT_11500, LBWT_11540, LBWT_1750; NAD(P)H-quinone oxidoreductase subunit 6: LBWT_46260; NAD(P)H-quinone oxidoreductase subunit H: LBWT_8920; NAD(P)H-quinone oxidoreductase subunit I: LBWT_46270; NAD(P)H-quinone oxidoreductase subunit J: LBWT_13460; NAD(P)H-quinone oxidoreductase subunit K: LBWT_13470; NAD(P)H-quinone oxidoreductase subunit L: LBWT_20970; NAD(P)H-quinone oxidoreductase subunit M: LBWT_48870; NAD(P)H-quinone oxidoreductase subunit N: LBWT_620.
- D-Ribose 5-phosphate <=> 5-Phospho-alpha-D-ribose 1-diphosphate. ATP + D-Ribose 5-phosphate <=> AMP + 5-Phospho-alpha-D-ribose 1-diphosphate (R01049, EC 2.7.6.1). Catalysed by ribose-phosphate pyrophosphokinase: LBWT_42690.
- Plastoquinol + Oxidized plastocyanin => Plastoquinone + Reduced plastocyanin. Plastoquinol + 2 Oxidized plastocyanin + 2 H+ <=> Plastoquinone + 2 Reduced plastocyanin + 4 H+ (R03817, EC 7.1.1.6). Catalysed by cytochrome b6-f complex iron-sulfur subunit: LBWT_24120, LBWT_55000.
- Plastoquinone + H2O => Plastoquinol + Oxygen. 2 H2O + 2 Plastoquinone + 4 hn <=> Oxygen + 2 Plastoquinol (R09503, EC 1.10.3.9). Catalysed by photosystem II P680 reaction center D1 protein: LBWT_10560, LBWT_13760, LBWT_33200, LBWT_57790; photosystem II P680 reaction center D2 protein: LBWT_23880, LBWT_41920.
- Reduced plastocyanin + Oxidized ferredoxin => Oxidized plastocyanin + Reduced ferredoxin. Reduced plastocyanin + Oxidized ferredoxin + hn <=> Oxidized plastocyanin + Reduced ferredoxin (R09542, EC 1.97.1.12). Catalysed by photosystem I P700 chlorophyll a apoprotein A1: LBWT_25820; photosystem I P700 chlorophyll a apoprotein A2: LBWT_25810, LBWT_48210; photosystem I iron-sulfur center: LBWT_29945.
- 2-Oxoadipate <=> Glutaryl-CoA. 2-Oxoadipate + CoA + NAD+ <=> Glutaryl-CoA + CO2 + NADH + H+ (R01933, EC 1.2.1.-). Catalysed by dihydrolipoyl dehydrogenase: LBWT_30110.
- Malonyl-[acyl-carrier protein] + Hexadecanoyl-[acp] <=> 3-Oxostearoyl-[acp]. Hexadecanoyl-[acp] + Malonyl-[acyl-carrier protein] <=> 3-Oxostearoyl-[acp] + Acyl-carrier protein + CO2 (R07762, EC 2.3.1.179). Catalysed by 3-oxoacyl-[acyl-carrier-protein] synthase II: LBWT_23910, LBWT_44950.
- 3-Oxostearoyl-[acp] <=> (3R)-3-Hydroxyoctadecanoyl-[acyl-carrier protein]. 3-Oxostearoyl-[acp] + NADPH + H+ <=> (3R)-3-Hydroxyoctadecanoyl-[acyl-carrier protein] + NADP+ (R07763, EC 1.1.1.100). Catalysed by 3-oxoacyl-[acyl-carrier protein] reductase: LBWT_310.
- (3R)-3-Hydroxyoctadecanoyl-[acyl-carrier protein] <=> (2E)-Octadecenoyl-[acp]. (3R)-3-Hydroxyoctadecanoyl-[acyl-carrier protein] <=> (2E)-Octadecenoyl-[acp] + H2O (R07764, EC 2.3.1.-, 4.2.1.-). Catalysed by 3-hydroxyacyl-[acyl-carrier-protein] dehydratase: LBWT_11740.
- (2E)-Octadecenoyl-[acp] <=> Octadecanoyl-[acyl-carrier protein]. (2E)-Octadecenoyl-[acp] + NADH + H+ <=> Octadecanoyl-[acyl-carrier protein] + NAD+ (R07765, EC 1.3.1.9). Catalysed by enoyl-[acyl-carrier protein] reductase I: LBWT_8490.
- Octanoic acid <=> [Lipoyl-carrier protein E2]-N6-octanoyl-L-lysine. ATP + Octanoic acid + Lipoyl-carrier protein E2 <=> [Lipoyl-carrier protein E2]-N6-octanoyl-L-lysine + AMP + Diphosphate (R12429, EC 6.3.1.20). Catalysed by lipoate---protein ligase: LBWT_51050.
- Retinol <=> Retinal. Retinol + NAD+ <=> Retinal + NADH + H+ (R02124, EC 1.1.1.1). Catalysed by S-(hydroxymethyl)glutathione dehydrogenase / alcohol dehydrogenase: LBWT_38240; alcohol dehydrogenase, propanol-preferring: LBWT_13320.
- Zeaxanthin <=> Adonixanthin. Zeaxanthin + 2 Reduced acceptor + 2 Oxygen <=> Adonixanthin + 2 Acceptor + 3 H2O (R07571, EC 1.14.99.64). Catalysed by beta-carotene/zeaxanthin 4-ketolase: LBWT_26070.
- Adonixanthin <=> Astaxanthin. Adonixanthin + 2 Reduced acceptor + 2 Oxygen <=> Astaxanthin + 2 Acceptor + 3 H2O (R07573, EC 1.14.99.64). Catalysed by beta-carotene/zeaxanthin 4-ketolase: LBWT_26070.
- beta-Carotene <=> Echinenone (R12179). Catalysed by beta-carotene ketolase (CrtO type): LBWT_31870.
- Echinenone <=> Canthaxanthin (R12180). Catalysed by beta-carotene ketolase (CrtO type): LBWT_31870.
- CoA <=> Acyl-carrier protein. CoA + Apo-[acyl-carrier protein] <=> Adenosine 3',5'-bisphosphate + Acyl-carrier protein (R01625, EC 2.7.8.-). Catalysed by 4'-phosphopantetheinyl transferase: LBWT_45520.
- 3-Oxopropanoate <=> beta-Alanine. L-Alanine + 3-Oxopropanoate <=> Pyruvate + beta-Alanine (R00907, EC 2.6.1.18). Catalysed by beta-alanine--pyruvate transaminase: LBWT_47660.
- Propanoyl-CoA <=> 2-Methylacetoacetyl-CoA. Propanoyl-CoA + Acetyl-CoA <=> CoA + 2-Methylacetoacetyl-CoA (R00927, EC 2.3.1.16). Catalysed by acetyl-CoA acyltransferase: LBWT_6930.
- 2,5-Dichloro-4-oxohex-2-enedioate <=> 2,5-Dichloro-carboxymethylenebut-2-en-4-olide. 2,5-Dichloro-carboxymethylenebut-2-en-4-olide + H2O <=> 2,5-Dichloro-4-oxohex-2-enedioate (R06835, EC 3.1.1.45). Catalysed by carboxymethylenebutenolidase: LBWT_17970, LBWT_2500, LBWT_5650.
- L-Glutamate <=> L-Glutamine. L-Glutamine + H2O <=> L-Glutamate + Ammonia (R00256, EC 3.5.1.2, 6.3.5.5). Catalysed by glutaminase: LBWT_23650, LBWT_57830; carbamoyl-phosphate synthase large subunit: LBWT_54360; carbamoyl-phosphate synthase small subunit: LBWT_16400; phosphoribosylformylglycinamidine synthase subunit PurQ / glutaminase: LBWT_13750.
- L-Glutamate <=> D-Glutamate (R00260, EC 5.1.1.3). Catalysed by glutamate racemase: LBWT_31120.
- 2-Oxoglutarate <=> L-Glutamate. 2 L-Glutamate + NADP+ <=> L-Glutamine + 2-Oxoglutarate + NADPH + H+ (R00114, EC 1.4.1.13). Catalysed by glutamate synthase (NADPH) small chain: LBWT_36920.
- L-Glutamate <=> (S)-1-Pyrroline-5-carboxylate. (S)-1-Pyrroline-5-carboxylate + NAD+ + 2 H2O <=> L-Glutamate + NADH + H+ (R00707, EC 1.2.1.88). Catalysed by RHH-type transcriptional regulator, proline utilization regulon repressor / proline dehydrogenase / delta 1-pyrroline-5-carboxylate dehydrogenase: LBWT_7910.
- (4R)-4-Hydroxy-2-oxoglutarate <=> L-erythro-4-Hydroxyglutamate. L-erythro-4-Hydroxyglutamate + 2-Oxoglutarate <=> (4R)-4-Hydroxy-2-oxoglutarate + L-Glutamate (R05052, EC 2.6.1.1). Catalysed by aspartate aminotransferase: LBWT_16850, LBWT_6970.
- L-erythro-4-Hydroxyglutamate <=> L-1-Pyrroline-3-hydroxy-5-carboxylate. L-1-Pyrroline-3-hydroxy-5-carboxylate + NAD+ + 2 H2O <=> L-erythro-4-Hydroxyglutamate + NADH + H+ (R04444, EC 1.2.1.88). Catalysed by RHH-type transcriptional regulator, proline utilization regulon repressor / proline dehydrogenase / delta 1-pyrroline-5-carboxylate dehydrogenase: LBWT_7910.
- L-erythro-4-Hydroxyglutamate <=> L-1-Pyrroline-3-hydroxy-5-carboxylate. L-1-Pyrroline-3-hydroxy-5-carboxylate + NADP+ + 2 H2O <=> L-erythro-4-Hydroxyglutamate + NADPH + H+ (R04445, EC 1.2.1.88). Catalysed by RHH-type transcriptional regulator, proline utilization regulon repressor / proline dehydrogenase / delta 1-pyrroline-5-carboxylate dehydrogenase: LBWT_7910.
- L-erythro-4-Hydroxyglutamate <=> L-4-Hydroxyglutamate semialdehyde. L-erythro-4-Hydroxyglutamate + NADH + H+ <=> L-4-Hydroxyglutamate semialdehyde + NAD+ + H2O (R05051, EC 1.2.1.88). Catalysed by RHH-type transcriptional regulator, proline utilization regulon repressor / proline dehydrogenase / delta 1-pyrroline-5-carboxylate dehydrogenase: LBWT_7910.
- Glyoxylate <=> Glycolate. Glycolate + Acceptor <=> Glyoxylate + Reduced acceptor (R00476, EC 1.1.99.14). Catalysed by glycolate dehydrogenase FAD-linked subunit: LBWT_35410; glycolate dehydrogenase FAD-binding subunit: LBWT_9710; glycolate dehydrogenase iron-sulfur subunit: LBWT_9700.
- Glycine <=> L-2-Amino-3-oxobutanoic acid. Acetyl-CoA + Glycine <=> CoA + L-2-Amino-3-oxobutanoic acid (R00371, EC 2.3.1.29). Catalysed by glycine C-acetyltransferase: LBWT_41260.
- alpha-Aminopropiononitrile <=> Alanine. alpha-Aminopropiononitrile + 2 H2O <=> Alanine + Ammonia (R03542, EC 3.5.5.1). Catalysed by nitrilase: LBWT_30390.
- gamma-Amino-gamma-cyanobutanoate <=> Glutamate. gamma-Amino-gamma-cyanobutanoate + 2 H2O <=> Glutamate + Ammonia (R01887, EC 3.5.5.1). Catalysed by nitrilase: LBWT_30390.
- Acetate <=> Acetyl adenylate. ATP + Acetate <=> Diphosphate + Acetyl adenylate (R00316, EC 6.2.1.1). Catalysed by acetyl-CoA synthetase: LBWT_4480, LBWT_6980, LBWT_7300.
- Acetyl adenylate <=> Acetyl-CoA. Acetyl adenylate + CoA <=> AMP + Acetyl-CoA (R00236, EC 6.2.1.1). Catalysed by acetyl-CoA synthetase: LBWT_4480, LBWT_6980, LBWT_7300.
- Pyruvate <=> Acetyl-CoA. Pyruvate + CoA + NAD+ <=> Acetyl-CoA + CO2 + NADH + H+ (R00209, EC 1.2.1.104). Catalysed by pyruvate dehydrogenase E1 component subunit alpha: LBWT_54210, LBWT_7290; pyruvate dehydrogenase E1 component subunit beta: LBWT_48080, LBWT_7280; dihydrolipoyl dehydrogenase: LBWT_30110; pyruvate dehydrogenase E2 component (dihydrolipoyllysine-residue acetyltransferase): LBWT_6640, LBWT_7270.
- Pyruvate <=> Acetyl-CoA. Acetyl-CoA + Formate <=> CoA + Pyruvate (R00212, EC 2.3.1.54). Catalysed by formate C-acetyltransferase: LBWT_23440.
- Pyruvate <=> (R)-Lactate. (R)-Lactate + NAD+ <=> Pyruvate + NADH + H+ (R00704, EC 1.1.1.28). Catalysed by D-lactate dehydrogenase: LBWT_15630.
- L-Cysteate <=> 3-Sulfopyruvate. L-Cysteate + 2-Oxoglutarate <=> 3-Sulfopyruvate + L-Glutamate (R02433, EC 2.6.1.1). Catalysed by aspartate aminotransferase: LBWT_16850, LBWT_6970.
- D-Alanine <=> D-Alanyl-D-alanine. ATP + 2 D-Alanine <=> ADP + Orthophosphate + D-Alanyl-D-alanine (R01150, EC 6.3.2.4). Catalysed by D-alanine-D-alanine ligase: LBWT_21010.
- Pyruvate <=> Mercaptopyruvate. Mercaptopyruvate + Thioredoxin <=> Hydrogen sulfide + Pyruvate + Thioredoxin disulfide (R03105, EC 2.8.1.2). Catalysed by thiosulfate/3-mercaptopyruvate sulfurtransferase: LBWT_34540, LBWT_6170, LBWT_8540.
- 3-Sulfinylpyruvate <=> 3-Sulfino-L-alanine. 3-Sulfino-L-alanine + 2-Oxoglutarate <=> 3-Sulfinylpyruvate + L-Glutamate (R02619, EC 2.6.1.1). Catalysed by aspartate aminotransferase: LBWT_16850, LBWT_6970.
- L-Cysteine + [Enzyme]-cysteine <=> [Enzyme]-S-sulfanylcysteine. [Enzyme]-cysteine + L-Cysteine <=> [Enzyme]-S-sulfanylcysteine + L-Alanine (R07460, EC 2.8.1.7). Catalysed by cysteine desulfurase: LBWT_17320, LBWT_23190, LBWT_23850.
- Mercaptopyruvate <=> L-Cysteine. L-Cysteine + 2-Oxoglutarate <=> Mercaptopyruvate + Glutamate (R00896, EC 2.6.1.1). Catalysed by aspartate aminotransferase: LBWT_16850, LBWT_6970.
- Phosphoenolpyruvate <=> Pyruvate. Nucleoside triphosphate + Pyruvate <=> NDP + Phosphoenolpyruvate (R02320, EC 2.7.1.40). Catalysed by pyruvate kinase: LBWT_780.
- Oxaloacetate <=> L-Aspartate. L-Aspartate + H2O + Oxygen <=> Oxaloacetate + Ammonia + Hydrogen peroxide (R00357, EC 1.4.3.16). Catalysed by L-aspartate oxidase: LBWT_18810.
- 2-Oxoglutarate <=> Succinyl-CoA. 2-Oxoglutarate + CoA + NAD+ <=> Succinyl-CoA + CO2 + NADH + H+ (R08549, EC 1.2.1.105). Catalysed by dihydrolipoyl dehydrogenase: LBWT_30110.
- D-Glutamate <=> D-Glutamine. D-Glutamine + H2O <=> D-Glutamate + Ammonia (R01579, EC 3.5.1.2). Catalysed by glutaminase: LBWT_23650, LBWT_57830; phosphoribosylformylglycinamidine synthase subunit PurQ / glutaminase: LBWT_13750.
- trans,trans-Farnesyl diphosphate <=> Squalene. 2 trans,trans-Farnesyl diphosphate + NADPH + H+ <=> Squalene + 2 Diphosphate + NADP+ (R06223, EC 2.5.1.21). Catalysed by farnesyl-diphosphate farnesyltransferase: LBWT_25830.
- 5'-Methylthioadenosine <=> 5'-S-Methyl-5'-thioinosine. 5'-Methylthioadenosine + H2O <=> 5'-S-Methyl-5'-thioinosine + Ammonia (R09660, EC 3.5.4.31). Catalysed by 5-methylthioadenosine/S-adenosylhomocysteine deaminase: LBWT_15760.
- (S)-3-Hydroxyisobutyrate <=> (S)-Methylmalonate semialdehyde. (S)-3-Hydroxyisobutyrate + NAD+ <=> (S)-Methylmalonate semialdehyde + NADH + H+ (R05066, EC 1.1.1.31). Catalysed by 3-hydroxyisobutyrate dehydrogenase: LBWT_52710.
- (S)-Methylmalonate semialdehyde <=> Propanoyl-CoA. (S)-Methylmalonate semialdehyde + CoA + NAD+ <=> Propanoyl-CoA + CO2 + NADH + H+ (R00935, EC 1.2.1.27). Catalysed by malonate-semialdehyde dehydrogenase (acetylating) / methylmalonate-semialdehyde dehydrogenase: LBWT_47080.
- (S)-Methylmalonate semialdehyde <=> L-3-Aminoisobutanoate. L-Alanine + (S)-Methylmalonate semialdehyde <=> Pyruvate + L-3-Aminoisobutanoate (R04187, EC 2.6.1.18). Catalysed by beta-alanine--pyruvate transaminase: LBWT_47660.
- Phenylpyruvate <=> 2-Hydroxyphenylacetate. Phenylpyruvate + Oxygen <=> 2-Hydroxyphenylacetate + CO2 (R01372, EC 1.13.11.27). Catalysed by 4-hydroxyphenylpyruvate dioxygenase: LBWT_670, LBWT_7010.
- L-Phenylalanine <=> 2-Phenylacetamide. L-Phenylalanine + Oxygen <=> 2-Phenylacetamide + CO2 (R00698, EC 1.11.1.21). Catalysed by catalase-peroxidase: LBWT_10500.
- Mandelonitrile <=> Prunasin. Prunasin + H2O <=> Mandelonitrile + D-Glucose (R02558, EC 3.2.1.21). Catalysed by beta-glucosidase: LBWT_57840; beta-glucosidase: LBWT_18610.
- Prunasin <=> Amygdalin. Prunasin + D-Glucose <=> Amygdalin + H2O (R02985, EC 3.2.1.21). Catalysed by beta-glucosidase: LBWT_57840; beta-glucosidase: LBWT_18610.
- Quercetin <=> Isoquercitrin. Isoquercitrin + H2O <=> Quercetin + beta-D-Glucose (R13065, EC 3.2.1.21). Catalysed by beta-glucosidase: LBWT_57840; beta-glucosidase: LBWT_18610.
- 4-Coumaryl alcohol <=> p-Hydroxyphenyl lignin (R04007, EC 1.11.1.21). Catalysed by catalase-peroxidase: LBWT_10500.
- Coniferyl alcohol <=> Guaiacyl lignin (R02596, EC 1.11.1.21). Catalysed by catalase-peroxidase: LBWT_10500.
- Sinapyl alcohol <=> Syringyl lignin (R03919, EC 1.11.1.21). Catalysed by catalase-peroxidase: LBWT_10500.
- Itaconate <=> Itaconyl-CoA. ATP + Itaconate + CoA <=> ADP + Orthophosphate + Itaconyl-CoA (R02404, EC 6.2.1.5). Catalysed by succinyl-CoA synthetase alpha subunit: LBWT_40160; succinyl-CoA synthetase beta subunit: LBWT_40150.
- D-Fructose 6-phosphate <=> D-Fructose 1,6-bisphosphate. Diphosphate + D-Fructose 6-phosphate <=> Orthophosphate + D-Fructose 1,6-bisphosphate (R00764, EC 2.7.1.90). Catalysed by ATP-dependent phosphofructokinase / diphosphate-dependent phosphofructokinase: LBWT_40000, LBWT_740.
- D-Ribulose 5-phosphate <=> D-Ribulose. ATP + D-Ribulose <=> ADP + D-Ribulose 5-phosphate (R01526, EC 2.7.1.47). Catalysed by D-ribulokinase: LBWT_37450.
- GTP <=> Guanosine 3'-diphosphate 5'-triphosphate. ATP + GTP <=> AMP + Guanosine 3'-diphosphate 5'-triphosphate (R00429, EC 2.7.6.5). Catalysed by GTP diphosphokinase / guanosine-3',5'-bis(diphosphate) 3'-diphosphatase: LBWT_13840.
- Guanosine 3'-diphosphate 5'-triphosphate <=> Guanosine 3',5'-bis(diphosphate). Guanosine 3'-diphosphate 5'-triphosphate + H2O <=> Guanosine 3',5'-bis(diphosphate) + Orthophosphate (R03409, EC 3.6.1.11, 3.6.1.40). Catalysed by exopolyphosphatase / guanosine-5'-triphosphate,3'-diphosphate pyrophosphatase: LBWT_45840.
- Guanosine 3',5'-bis(diphosphate) <=> GDP. Guanosine 3',5'-bis(diphosphate) + H2O <=> GDP + Diphosphate (R00336, EC 3.1.7.2). Catalysed by GTP diphosphokinase / guanosine-3',5'-bis(diphosphate) 3'-diphosphatase: LBWT_13840.
- GDP <=> GTP. GTP + Pyruvate <=> GDP + Phosphoenolpyruvate (R00430, EC 2.7.1.40). Catalysed by pyruvate kinase: LBWT_780.
- GTP <=> 3',5'-Cyclic GMP. GTP <=> 3',5'-Cyclic GMP + Diphosphate (R00434, EC 4.6.1.1). Catalysed by adenylate cyclase: LBWT_17090, LBWT_19960, LBWT_2950, LBWT_41140, LBWT_44880, LBWT_57390.
- Xanthosine 5'-phosphate <=> Xanthosine. Xanthosine 5'-phosphate + H2O <=> Xanthosine + Orthophosphate (R02719, EC 3.1.3.5). Catalysed by 5'/3'-nucleotidase: 5'-nucleotidase, LBWT_41540.
- GTP <=> dGTP. dGTP + Thioredoxin disulfide + H2O <=> GTP + Thioredoxin (R02020, EC 1.17.4.2). Catalysed by ribonucleotide reductase, class II: LBWT_19490.
- dGTP <=> dGMP. dGTP + H2O <=> dGMP + Diphosphate (R01855, EC 3.6.1.-). Catalysed by XTP/dITP diphosphohydrolase: LBWT_23790.
- Deoxyguanosine <=> dGMP. dGMP + H2O <=> Deoxyguanosine + Orthophosphate (R01968, EC 3.1.3.5). Catalysed by 5'/3'-nucleotidase: 5'-nucleotidase, LBWT_41540.
- Dihydrofolate <=> Folate. Dihydrofolate + NAD+ <=> Folate + NADH + H+ (R02235, EC 1.5.1.3). Catalysed by dihydrofolate reductase: LBWT_9050.
- Folate <=> Tetrahydrofolate. Tetrahydrofolate + 2 NAD+ <=> Folate + 2 NADH + 2 H+ (R00937, EC 1.5.1.3). Catalysed by dihydrofolate reductase: LBWT_9050.
